One subsystem of Tepidimicrobiaceae_MAG_12_testmultiplegenomes (TheMEMOLab/SalmonMicrobialGenomeAtlas_SMGA), a genome-scale metabolic model of an organism or community that the file does not name: 3 reactions and 2 genes.

reaction | equation | compartment | EC | gene rule | PMID
Acetyl Coenzyme A Carboxylase | Acetyl-CoA + ATP + Bicarbonate => ADP + H+ + Malonyl-CoA + phosphate | cytosol | 6.4.1.2 | Tepidimicrobiaceae_MAG_12__testmultiplegenomes.RAST.CDS.1317 or Tepidimicrobiaceae_MAG_12__testmultiplegenomes.RAST.CDS.1317 | -
Malonyl Coenzyme A-Acp Transacylase | acyl carrier protein + Malonyl-CoA <=> CoA + Malonyl-[acyl-carrier protein] | cytosol | 2.3.1.-, 2.3.1.0, 2.3.1.39 | Tepidimicrobiaceae_MAG_12__testmultiplegenomes.RAST.CDS.1651 | -
Acetyl Coenzyme A Acp Transacylase | acyl carrier protein + Acetyl-CoA <=> Acetyl-ACP + CoA | cytosol | 2.3.1.-, 2.3.1.179, 2.3.1.180 | Tepidimicrobiaceae_MAG_12__testmultiplegenomes.RAST.CDS.1651 | -

Genes: Tepidimicrobiaceae_MAG_12__testmultiplegenomes.RAST.CDS.1317, Tepidimicrobiaceae_MAG_12__testmultiplegenomes.RAST.CDS.1651

Subsystem: Fatty acid oxidation